LPL_RA4 (Devlin-Moyer/macaw): Folate biosynthesis
Organism: Lactiplantibacillus plantarum WCFS1
16 reactions and 12 genes.

1. GTP 8,9-hydrolase, EC 3.5.4.16
   H2O + GTP <=> Formamidopyrimidine nucleoside triphosphate  (system)
   Genes: lp_3297

2. formamidopyrimidine nucleoside triphosphate amidohydrolase, EC 3.5.4.16
   H2O + Formamidopyrimidine nucleoside triphosphate <=> Formate + 2,5-Diaminopyrimidine nucleoside triphosphate  (system)
   Genes: lp_3297

3. 2,5-diaminopyrimidine nucleoside triphosphate mutase, EC 3.5.4.16
   2,5-Diaminopyrimidine nucleoside triphosphate <=> 2,5-Diamino-6-(5'-triphosphoryl-3',4'-trihydroxy-2'-oxopentyl)-amino-4-oxopyrimidine  (system)
   Genes: lp_3297

4. 2-amino-4-hydroxy-6-(erythro-1,2,3-trihydroxypropyl) dihydropteridine triphosphate hydrolase, EC 3.5.4.16
   H2O + 7,8-Dihydroneopterin 3'-triphosphate <=> 2,5-Diamino-6-(5'-triphosphoryl-3',4'-trihydroxy-2'-oxopentyl)-amino-4-oxopyrimidine  (system)
   Genes: lp_3297

5. chorismate:L-glutamine aminotransferase, EC 2.6.1.85
   L-Glutamine + Chorismate => L-Glutamate + 4-Amino-4-deoxychorismate  (system)
   Genes: lp_1652 or lp_1653

6. Tetrahydrofolate:L-glutamate gamma-ligase (ADP-forming), EC 6.3.2.17
   ATP + L-Glutamate + Tetrahydrofolate <=> ADP + Orthophosphate + THF-L-glutamate  (system)
   Genes: lp_2321 or lp_3296

7. 7,8-dihydropteroate:L-glutamate ligase (ADP-forming), EC 6.3.2.12, 6.3.2.17
   ATP + L-Glutamate + Dihydropteroate <=> ADP + Orthophosphate + Dihydrofolate  (system)
   Genes: lp_2321 or lp_3296

8. 2-amino-4-hydroxy-6-(D-erythro-1,2,3-trihydroxypropyl)-7,8-dihydropteridine glycolaldehyde-lyase, EC 4.1.2.25
   2-Amino-4-hydroxy-6-(D-erythro-1,2,3-trihydroxypropyl)-7,8-dihydropteridine <=> Glycolaldehyde + 2-Amino-4-hydroxy-6-hydroxymethyl-7,8-dihydropteridine  (system)
   Genes: lp_3298

9. 2-amino-4-hydroxy-6-hydroxymethyl-7,8-dihydropteridine:4-aminobenzoate 2-amino-4-hydroxydihydropteridine-6-methenyltransferase, EC 2.5.1.15
   4-Aminobenzoate + 2-Amino-4-hydroxy-6-hydroxymethyl-7,8-dihydropteridine <=> H2O + Dihydropteroate  (system)
   Genes: lp_3294 or lp_3298

10. 2-amino-4-hydroxy-6-hydroxymethyl-7,8-dihydropteridine-diphosphate:4-aminobenzoate 2-amino-4-hydroxydihydropteridine-6-methenyltransferase, EC 2.5.1.15
   4-Aminobenzoate + 2-Amino-7,8-dihydro-4-hydroxy-6-(diphosphooxymethyl)pteridine <=> Diphosphate + Dihydropteroate  (system)
   Genes: lp_3294 or lp_3298

11. ATP:2-amino-4-hydroxy-6-hydroxymethyl-7,8-dihydropteridine 6'-pyrophosphotransferase, EC 2.7.6.3
   ATP + 2-Amino-4-hydroxy-6-hydroxymethyl-7,8-dihydropteridine <=> AMP + 2-Amino-7,8-dihydro-4-hydroxy-6-(diphosphooxymethyl)pteridine  (system)
   Genes: lp_3298

12. GTP 3',8-cyclase [(8S)-3',8-cyclo-7,8-dihydroguanosine 5'-triphosphate-forming], EC 4.1.99.22
   S-Adenosyl-L-methionine + Reduced acceptor + GTP <=> Acceptor + L-Methionine + 5'-Deoxyadenosine + (8S)-3',8-Cyclo-7,8-dihydroguanosine 5'-triphosphate  (system)
   Genes: lp_1480

13. (8S)-3',8-cyclo-7,8-dihydroguanosine 5'-triphosphate lyase (cyclic pyranopterin phosphate-forming), EC 4.6.1.17
   H2O + (8S)-3',8-Cyclo-7,8-dihydroguanosine 5'-triphosphate <=> Diphosphate + Precursor Z  (system)
   Genes: lp_1492

14. thiocarboxylated molybdopterin synthase:cyclic pyranopterin phosphate sulfurtransferase, EC 2.8.1.12
   2 Thiocarboxy-[sulfur-carrier protein] + Precursor Z <=> Molybdopterin + 2 Sulfur-carrier protein  (system)
   Genes: lp_1478

15. adenylyl-molybdopterin:molybdate molybdate transferase (AMP-forming), EC 2.10.1.1
   Molybdate + Adenylated molybdopterin <=> H2O + AMP + Molybdoenzyme molybdenum cofactor  (system)
   Genes: lp_1494

16. GTP:molybdenum cofactor guanylyltransferase, EC 2.7.7.77
   GTP + Molybdoenzyme molybdenum cofactor <=> Diphosphate + Guanylyl molybdenum cofactor  (system)
   Genes: lp_1493